One subsystem of mannoseaerobicNH4 (SBRG/MetPath), a genome-scale metabolic model of Escherichia coli str. K-12 substr. MG1655: 9 reactions and 10 genes.

- Glycolaldehyde + H2O + Nicotinamide adenine dinucleotide -> Glycolate + 2 H+ + Nicotinamide adenine dinucleotide - reduced in the cytosol. Glycolaldehyde dehydrogenase (EC 1.2.1.21), encoded by aldA [b1415].
- 5-Formyltetrahydrofolate + H+ -> H2O + 5,10-Methenyltetrahydrofolate in the cytosol. Aminomethyltransferase (EC 2.1.2.10), encoded by fau [b2912].
- H2O + 5,10-Methenyltetrahydrofolate <-> 10-Formyltetrahydrofolate + H+ in the cytosol. Methenyltetrahydrofolate cyclohydrolase (EC 1.5.1.15, 3.5.4.9), encoded by folD [b0529].
- 10-Formyltetrahydrofolate + H2O -> Formate + H+ + 5,6,7,8-Tetrahydrofolate in the cytosol. Formyltetrahydrofolate deformylase (EC 3.5.1.10), encoded by purU [b1232].
- ATP + Formate + 5,6,7,8-Tetrahydrofolate -> 10-Formyltetrahydrofolate + ADP + Phosphate in the cytosol. Formate-tetrahydrofolate ligase (EC 6.3.4.3), no gene assigned.
- Glycine + Nicotinamide adenine dinucleotide + 5,6,7,8-Tetrahydrofolate -> CO2 + 5,10-Methylenetetrahydrofolate + Nicotinamide adenine dinucleotide - reduced + Ammonium in the cytosol. Glycine Cleavage System (EC 1.4.4.2, 1.8.1.4, 2.1.2.10), encoded by gcvH [b2904] and gcvP [b2903] and gcvT [b2905] and lpd [b0116].
- 5,10-Methylenetetrahydrofolate + Nicotinamide adenine dinucleotide phosphate <-> 5,10-Methenyltetrahydrofolate + Nicotinamide adenine dinucleotide phosphate - reduced in the cytosol. Methylenetetrahydrofolate dehydrogenase (NADP) (EC 1.5.1.5), encoded by folD [b0529].
- H2O + 5,10-Methenyltetrahydrofolate -> 5-Formyltetrahydrofolate + H+ in the cytosol. Tetrahydrofolate aminomethyltransferase (EC 2.1.2.10), encoded by glyA [b2551].
- 2 H+ + 5,10-Methylenetetrahydrofolate + Nicotinamide adenine dinucleotide - reduced -> 5-Methyltetrahydrofolate + Nicotinamide adenine dinucleotide in the cytosol. 5,10-methylenetetrahydrofolate reductase (NADH) (EC 1.5.1.20), encoded by metF [b3941].

Genes: fau, purU, aldA, gcvH, gcvP, gcvT, lpd, folD, metF, glyA

Subsystem: Folate Metabolism